H_parainfluenzae (behzadk/ParaGEM): Pentose phosphate pathway
Organism: an organism or community that the file does not name
12 reactions and 9 genes.
The model file names no subsystems; reactions are grouped by the subsystem or pathway that their identifiers have in BiGG, VMH, KEGG or MetaCyc, so a group may be only a fragment of its pathway.

reaction | equation | compartment | EC | gene rule | PMID
G6PDH2r: Glucose 6-phosphate dehydrogenase | D-Glucose 6-phosphate + Nicotinamide adenine dinucleotide phosphate <-> 6-phospho-D-glucono-1,5-lactone + H+ + Nicotinamide adenine dinucleotide phosphate - reduced | cytosol | 1.1.1.49 | EGC72875_1 | -
PGL: 6-phosphogluconolactonase | 6-phospho-D-glucono-1,5-lactone + H2O -> 6-Phospho-D-gluconate + H+ | cytosol | 3.1.1.31 | EGC72874_1 | -
GND: Phosphogluconate dehydrogenase | 6-Phospho-D-gluconate + Nicotinamide adenine dinucleotide phosphate -> CO2 + Nicotinamide adenine dinucleotide phosphate - reduced + D-Ribulose 5-phosphate | cytosol | 1.1.1.44 | EGC72864_1 | -
RPE: Ribulose 5-phosphate 3-epimerase | D-Ribulose 5-phosphate <-> D-Xylulose 5-phosphate | cytosol | 5.1.3.1 | EGC73233_1 | -
TKT1: Transketolase | Alpha-D-Ribose 5-phosphate + D-Xylulose 5-phosphate <-> Glyceraldehyde 3-phosphate + Sedoheptulose 7-phosphate | cytosol | 2.2.1.1 | EGC72503_1 | -
TALA: Transaldolase | Glyceraldehyde 3-phosphate + Sedoheptulose 7-phosphate <-> D-Erythrose 4-phosphate + D-Fructose 6-phosphate | cytosol | 2.2.1.2 | EGC73325_1 | -
FBA3: Sedoheptulose 1,7-bisphosphate D-glyceraldehyde-3-phosphate-lyase | Sedoheptulose 1,7-bisphosphate <-> Dihydroxyacetone phosphate + D-Erythrose 4-phosphate | cytosol | 4.1.2.13 | EGC71661_1 | -
TKT2: Transketolase | D-Erythrose 4-phosphate + D-Xylulose 5-phosphate <-> D-Fructose 6-phosphate + Glyceraldehyde 3-phosphate | cytosol | 2.2.1.1 | EGC72503_1 | -
PFK_3: Phosphofructokinase (s7p) | ATP + Sedoheptulose 7-phosphate -> ADP + H+ + Sedoheptulose 1,7-bisphosphate | cytosol | 2.7.1.11 | EGC71528_1 | -
RPI: Ribose-5-phosphate isomerase | Alpha-D-Ribose 5-phosphate <-> D-Ribulose 5-phosphate | cytosol | 5.3.1.6 | EGC73068_1 | -
G6PI: Glucose 6 phosphate isomerase | D-Glucose 6-phosphate <-> Beta D glucose 6 phosphate | cytosol | 5.3.1.9 | - | -
G6PBDH: Beta-D-Glucose-6-phosphate NADP+ 1-oxoreductase | Nicotinamide adenine dinucleotide phosphate + Beta D glucose 6 phosphate -> 6-phospho-D-glucono-1,5-lactone + H+ + Nicotinamide adenine dinucleotide phosphate - reduced | cytosol | 1.1.1.49 | EGC72875_1 | -